3D05 (sirno/niche_expansion_data): Nucleotides
Organism: an organism or community that the file does not name
3 reactions and 3 genes.
The model file names no subsystems; reactions are grouped by the subsystem or pathway that their identifiers have in BiGG, VMH, KEGG or MetaCyc, so a group may be only a fragment of its pathway.

reaction | equation | compartment | EC | gene rule | PMID
Adenylate kinase | CMP + CTP ⇌ 2 CDP | cytosol | - | SEED_fig_53246_47_peg_2212 | -
Adenylate kinase | CTP + DCMP ⇌ CDP + DCDP | cytosol | - | SEED_fig_53246_47_peg_2212 | -
Sulfate adenylyltransferase | ATP + H+ + Sulfate → Adenosine 5'-phosphosulfate + Diphosphate | cytosol | 2.7.7.4 | SEED_fig_53246_47_peg_1339 and SEED_fig_53246_47_peg_1340 | -